One subsystem of 2807624.3 (emmamglass/PATHGENN), a genome-scale metabolic model of Staphylococcus sp. SM9054: 4 reactions and 5 genes.
The model file names no subsystems; reactions are grouped by the subsystem or pathway that their identifiers have in BiGG, VMH, KEGG or MetaCyc, so a group may be only a fragment of its pathway.
Gene identifiers with a prefix, such as sas:SAS0873, appear to be sequence matches in KEGG and can belong to other species.

1. 4-Glutathionyl Cyclophosphamide Hydrolase, EC 2.5.1.18
   Aldophosphamide + GSH <=> 4-Glutathionyl cyclophosphamide + H2O  (cytosol)
   Genes: sas:SAS0873 or abs:AZOBR_p1130155

2. 2-phenyl-1,3-propanediol monocarbamate:NAD+ oxidoreductase, EC 1.1.1.1
   2-Phenyl-1,3-propanediol monocarbamate + NAD <=> 3-Carbamoyl-2-phenylpropionaldehyde + NADH + H+  (cytosol)
   Genes: sah:SaurJH1_0643 or reh:H16_B1699 or ene:ENT_01630

3. 4-hydroxy-5-phenyltetrahydro-1,3-oxazin-2-one:NAD+ oxidoreductase, EC 1.1.1.1
   4-Hydroxy-5-phenyltetrahydro-1,3-oxazin-2-one + NAD => 5-Phenyl-1,3-oxazinane-2,4-dione + NADH + H+  (cytosol)
   Genes: sah:SaurJH1_0643 or reh:H16_B1699 or ene:ENT_01630

4. alcophosphamide:NAD+ oxidoreductase, EC 1.1.1.1
   NADH + H+ + Aldophosphamide <=> Alcophosphamide + NAD  (cytosol)
   Genes: sah:SaurJH1_0643 or reh:H16_B1699 or ene:ENT_01630

Subsystem: Drug metabolism - cytochrome P450